# De Novo Triacylglycerol Biosynthesis TG(18:3(6Z,9Z,12Z)/22:1(13Z)/20:3(8Z,11Z,14Z)) (SMP0033364, PW034266)

Organism: Homo sapiens
Category: Metabolic

## Reactions and transport
1. NADH + Dihydroxyacetone phosphate + Hydrogen Ion => NAD + Glycerol 3-phosphate; catalyst: Glycerol-3-phosphate dehydrogenase [NAD(+)], cytoplasmic (GPD1)
2. gamma-Linolenoyl-CoA + Glycerol 3-phosphate => Coenzyme A + LPA(18:3(6Z,9Z,12Z)/0:0); catalyst: Glycerol-3-phosphate acyltransferase 1, mitochondrial (GPAM)
3. LPA(18:3(6Z,9Z,12Z)/0:0) + Erucoyl-CoA => Coenzyme A + PA(18:3(6Z,9Z,12Z)/22:1(13Z)); catalyst: 1-acyl-sn-glycerol-3-phosphate acyltransferase alpha (AGPAT1)
4. Water + PA(18:3(6Z,9Z,12Z)/22:1(13Z)) => DG(18:3(6Z,9Z,12Z)/22:1(13Z)/0:0) + Phosphate; catalyst: Phosphatidate phosphatase LPIN1 (LPIN1)
5. DG(18:3(6Z,9Z,12Z)/22:1(13Z)/0:0) + Dihomo-gamma-Linolenoyl-CoA => Coenzyme A + TG(18:3(6Z,9Z,12Z)/22:1(13Z)/20:3(8Z,11Z,14Z)); catalyst: Diacylglycerol O-acyltransferase 1 (DGAT1)

## Linked pathways
Glycolysis via Dihydroxyacetone phosphate

## Proteins
Glycerol-3-phosphate acyltransferase 1, mitochondrial (GPAM, Q9HCL2); Glycerol-3-phosphate dehydrogenase [NAD(+)], cytoplasmic (GPD1, P21695); 1-acyl-sn-glycerol-3-phosphate acyltransferase alpha (AGPAT1, Q99943); Diacylglycerol O-acyltransferase 1 (DGAT1, O75907); Phosphatidate phosphatase LPIN1 (LPIN1, Q14693)

## Metabolites
Coenzyme A; DG(18:3(6Z,9Z,12Z)/22:1(13Z)/0:0); Dihomo-gamma-Linolenoyl-CoA; Dihydroxyacetone phosphate; Erucoyl-CoA; Glycerol 3-phosphate; Hydrogen Ion; LPA(18:3(6Z,9Z,12Z)/0:0); NAD; NADH; PA(18:3(6Z,9Z,12Z)/22:1(13Z)); Phosphate; TG(18:3(6Z,9Z,12Z)/22:1(13Z)/20:3(8Z,11Z,14Z)); Water; gamma-Linolenoyl-CoA

## Description
A triglyceride (TG, triacylglycerol, TAG, or triacylglyceride) is an ester derived from glycerol and three fatty acids. Triglycerides are the main constituents of body fat in humans and other animals, as well as vegetable fat. They are also present in the blood to enable the bidirectional transference of adipose fat and blood glucose from the liver, and are a major component of human skin oils. (Wikipedia) De novo biosynthesis of triglycerides is also known as the phosphatidic acid pathway, and it is mainly associated with the liver and adipose tissue. All membrane-localized enzymes are coloured dark green in the image. First, dihydroxyacetone phosphate (or glycerone phosphate) from glycolysis is used by the cytosolic enzyme glycerol-3-phosphate dehydrogenase [NAD(+)] to synthesize sn-glycerol 3-phosphate. Second, the mitochondrial outer membrane enzyme glycerol-3-phosphate acyltransferase esterifies an acyl-group to the sn-1 position of sn-glycerol 3-phosphate to form 1-acyl-sn-glycerol 3-phosphate (lysophosphatidic acid or LPA). The next three steps are localized to the endoplasmic reticulum membrane. The enzyme 1-acyl-sn-glycerol-3-phosphate acyltransferase converts LPA into phosphatidic acid (1,2-diacyl-sn-glycerol 3-phosphate) by esterifying an acyl-group to the sn-2 position of the glycerol backbone. Next, magnesium-dependent phosphatidate phosphatase catalyzes the conversion of phosphatidic acid into diacylglycerol. Last, the enzyme diacylglycerol O-acyltransferase synthesizes triacylglycerol from diacylglycerol and a fatty acyl-CoA.

## References
PMID 18238778, PMID 21873652, PMID 16214399, PMID 8944226, PMID 24549054, PMID 7772607, PMID 14702039, PMID 17974005